One subsystem of EcuniculiEC1 (maureencarey/paradigm), a genome-scale metabolic model of an organism or community that the file does not name: 4 reactions.
The model file names no subsystems; reactions are grouped by the subsystem or pathway that their identifiers have in BiGG, VMH, KEGG or MetaCyc, so a group may be only a fragment of its pathway.

1. 5,10-methylenetetrahydrofolate reductase (Ferredoxin) Electron bifurcating
   Ferredoxin (oxidized form 4:2) + H+ + 5,10-Methylenetetrahydrofolate + 2 NADH → 5-Methyltetrahydrofolate + Ferredoxin (reduced form 4:2) + 2 NAD+  (cytosol)

2. Methyltetrahydrofolate:corrinoid/iron-sulfur protein methyltransferase (MeTr)
   5-Methyltetrahydrofolate + Corrinoid Iron sulfur protein → Methylcorrinoid iron sulfur protein + 5,6,7,8-Tetrahydrofolate  (cytosol)

3. CODH/Acetyl-CoA synthase (Wood-Ljundahl)
   CO2 + CoA + Ferredoxin (reduced form 4:2) + H+ + Methylcorrinoid iron sulfur protein → Acetyl-CoA + Corrinoid Iron sulfur protein + Ferredoxin (oxidized form 4:2) + H2O  (cytosol)

4. Formate Dehydrogenase(Ferredoxin dependent)
   CO2 + Ferredoxin (reduced form 4:2) + H+ → Ferredoxin (oxidized form 4:2) + Formate  (cytosol)

Subsystem: Wood Ljungadhl Pathway